# DNA replication - Prochlorococcus marinus MIT 9313
KEGG pathway pmt03030
Organism: Prochlorococcus marinus MIT 9313 (Prokaryotes > Bacteria > Cyanobacteriota > Prochlorococcus)
Genes are placed on KEGG's reference pathway by orthology. The organism may not use every step.
Class: Genetic Information Processing > Replication and repair

A complex network of interacting proteins and enzymes is required for DNA replication. Generally, DNA replication follows a multistep enzymatic pathway. At the DNA replication fork, a DNA helicase (DnaB or MCM complex) precedes the DNA synthetic machinery and unwinds the duplex parental DNA in cooperation with the SSB or RPA. On the leading strand, replication occurs continuously in a 5 to 3 direction, whereas on the lagging strand, DNA replication occurs discontinuously by synthesis and joining of short Okazaki fragments. In prokaryotes, the leading strand replication apparatus consists of a DNA polymerase (pol III core), a sliding clamp (beta), and a clamp loader (gamma delta complex). The DNA primase (DnaG) is needed to form RNA primers. Normally, during replication of the lagging-strand DNA template, an RNA primer is removed either by an RNase H or by the 5 to 3 exonuclease activity of DNA pol I, and the DNA ligase joins the Okazaki fragments. In eukaryotes, three DNA polymerases (alpha, delta, and epsilon) have been identified. DNA primase forms a permanent complex with DNA polymerase alpha. PCNA and RFC function as a clamp and a clamp loader. FEN 1 and RNase H1 remove the RNA from the Okazaki fragments and DNA ligase I joins the DNA.

## Genes
* PMT_0386: possible DNA polymerase III, epsilon subunit [K02342; EC 2.7.7.7]
* PMT_0647: DNA polymerase III, alpha subunit [K02337; EC 2.7.7.7]
* PMT_0059: DNA polymerase, gamma and tau subunits [K02343; EC 2.7.7.7]
* PMT_1989: DNA polymerase III, delta prime subunit [K02341; EC 2.7.7.7]
* PMT_0074: conserved hypothetical protein [K02340; EC 2.7.7.7]
* PMT_0001: DNA polymerase III, beta chain [K02338; EC 2.7.7.7]
* PMT_2176: DnaB helicase:RecA bacterial DNA recombination protein [K02314; EC 5.6.2.3]
* PMT_0641: CHC2 zinc finger:Toprim domain [K02316; EC 2.7.7.101]
* PMT_0141: single-stranded DNA-binding protein [K03111]
* PMT_2093: possible ribonuclease HI [K03469; EC 3.1.26.4]
* PMT_1788: Ribonuclease HII and HIII [K03470; EC 3.1.26.4]
* PMT_1157: DNA polymerase I [K02335; EC 2.7.7.7]
* PMT_2184: NAD-dependent DNA ligase [K01972; EC 6.5.1.2]
